Amino sugar and nucleotide sugar metabolism in Blattabacterium sp. (Blatta orientalis) str. Tarazona
Subsystem of KBase model GCF_000334405.1, a genome-scale metabolic model of Blattabacterium sp. (Blatta orientalis) str. Tarazona. It holds 4 reactions and 2 genes.
The model file names no subsystems; reactions are grouped by the subsystem or pathway that their identifiers have in BiGG, VMH, KEGG or MetaCyc, so a group may be only a fragment of its pathway.

1. UDP-N-acetylmuramate:NADP+ oxidoreductase (rxn02285_c0), EC 1.1.1.158, 1.3.1.98
   NADP + UDP-MurNAc ⇌ NADPH + H+ + UDP-N-acetylglucosamine enolpyruvate  (cytosol)
   Genes: BLBBOR_RS01860

2. Phosphoenolpyruvate:UDP-N-acetyl-D-glucosamine 1-carboxyvinyl-transferase (rxn00461_c0), EC 2.5.1.7
   UDP-N-acetylglucosamine + Phosphoenolpyruvate ⇌ Phosphate + UDP-N-acetylglucosamine enolpyruvate  (cytosol)
   Genes: BLBBOR_RS00690

3. N-Acetyl-D-glucosamine-6-phosphate amidohydrolase (rxn01484_c0), EC 3.5.1.25
   Acetate + D-Glucosamine phosphate → H2O + N-Acetyl-D-glucosamine 6-phosphate  (cytosol)

4. ATP:N-acetyl-D-glucosamine 6-phosphotransferase (rxn00892_c0), EC 2.7.1.59
   ADP + H+ + N-Acetyl-D-glucosamine 6-phosphate → ATP + N-Acetyl-D-glucosamine  (cytosol)